A KEGG organism pathway
Organism: Haloferax volcanii DS2 (Prokaryotes > Archaea > Methanobacteriota > Haloferax)
Genes are placed on KEGG's reference pathway by orthology. The organism may not use every step.

## Reaction sequence 1
1. L-Aspartate => Iminoaspartate. L-Aspartate + Oxygen <=> Iminoaspartate + Hydrogen peroxide (R00481, EC 1.4.3.16). Catalysed by L-aspartate oxidase: nadB (HVO_2580).
2. Iminoaspartate => Quinolinate. Quinolinate + 2 H2O + Orthophosphate <=> Iminoaspartate + Glycerone phosphate (R04292, EC 2.5.1.72). Catalysed by quinolinate synthase: nadA (HVO_2581).
3. Quinolinate => Nicotinate D-ribonucleotide. Nicotinate D-ribonucleotide + Diphosphate + CO2 <=> Quinolinate + 5-Phospho-alpha-D-ribose 1-diphosphate (R03348, EC 2.4.2.19). Catalysed by nicotinate-nucleotide pyrophosphorylase (carboxylating): nadC (HVO_2579).
4. Nicotinate D-ribonucleotide <=> Deamino-NAD+. ATP + Nicotinate D-ribonucleotide <=> Diphosphate + Deamino-NAD+ (R03005, EC 2.7.7.1). Catalysed by nicotinamide-nucleotide adenylyltransferase: nadM (HVO_0782).
5. Deamino-NAD+ => NAD+. ATP + Deamino-NAD+ + Ammonia <=> AMP + Diphosphate + NAD+ (R00189, EC 6.3.1.5). Catalysed by NAD+ synthase: nadE (HVO_1878).

## Further reactions
- Succinate semialdehyde => Succinate. Succinate semialdehyde + NAD+ + H2O <=> Succinate + NADH + H+ (R00713, EC 1.2.1.16). Catalysed by succinate-semialdehyde dehydrogenase / glutarate-semialdehyde dehydrogenase: aldH5 (HVO_B0069).
- Succinate semialdehyde => Succinate. Succinate semialdehyde + NADP+ + H2O <=> Succinate + NADPH + H+ (R00714, EC 1.2.1.16, 1.2.1.79). Catalysed by succinate-semialdehyde dehydrogenase / glutarate-semialdehyde dehydrogenase: aldH5.
- Nicotinate D-ribonucleotide <=> Nicotinate. Nicotinate D-ribonucleotide + Diphosphate + ADP + Orthophosphate <=> Nicotinate + 5-Phospho-alpha-D-ribose 1-diphosphate + ATP + H2O + H+ (R01724, EC 6.3.4.21). Catalysed by nicotinate phosphoribosyltransferase: pncB (HVO_1804).
- Nicotinate D-ribonucleotide => Nicotinate D-ribonucleoside. Nicotinate D-ribonucleotide + H2O <=> Nicotinate D-ribonucleoside + Orthophosphate (R03346, EC 3.1.3.5). Catalysed by 5'/3'-nucleotidase: surE1 (HVO_1314), surE2 (HVO_A0228).
- Nicotinamide D-ribonucleotide <=> NAD+. ATP + Nicotinamide D-ribonucleotide <=> Diphosphate + NAD+ (R00137, EC 2.7.7.1). Catalysed by nicotinamide-nucleotide adenylyltransferase: nadM.
- NAD+ => NADP+. ATP + NAD+ <=> ADP + NADP+ (R00104, EC 2.7.1.23). Catalysed by NAD+ kinase: nadK2 (HVO_0837), nadK1 (HVO_2363).
- NAD+ => Nicotinamide. NAD+ + Histone N6-acetyl-L-lysine + H2O <=> Nicotinamide + Histone-L-lysine + O-Acetyl-ADP-ribose + H+ (R10633, EC 2.3.1.286). Catalysed by NAD-dependent protein deacetylase/lipoamidase: sir2 (HVO_2194).
- NAD+ => Nicotinamide. NAD+ + Protein N6-acetyl-L-lysine + H2O <=> Nicotinamide + Protein lysine + O-Acetyl-ADP-ribose + H+ (R10634, EC 2.3.1.286). Catalysed by NAD-dependent protein deacetylase/lipoamidase: sir2.
- Nicotinamide D-ribonucleotide => Nicotinate D-ribonucleotide. Nicotinamide D-ribonucleotide + H2O <=> Nicotinate D-ribonucleotide + Ammonia (R02322, EC 3.5.1.42). Catalysed by nicotinamide-nucleotide amidase: cinA (HVO_0723).
- Nicotinamide D-ribonucleotide => Nicotinamide-beta-riboside. Nicotinamide D-ribonucleotide + H2O <=> Nicotinamide-beta-riboside + Orthophosphate (R02323, EC 3.1.3.5). Catalysed by 5'/3'-nucleotidase: surE1, surE2.

Name of this pathway: Nicotinate and nicotinamide metabolism - Haloferax volcanii DS2
KEGG pathway hvo00760
Class: Metabolism > Metabolism of cofactors and vitamins
